# Cardiolipin Biosynthesis CL(i-12:0/a-15:0/i-15:0/17:0) (SMP0362896)

Organism: Homo sapiens
Category: Metabolite Pathway / Metabolic

## Description
Cardiolipin (CL) is an important component of the inner mitochondrial membrane where it constitutes about 20% of the total lipid composition. It is essential for the optimal function of numerous enzymes that are involved in mitochondrial energy metabolism (Wikipedia). Cardiolipin biosynthesis occurs mainly in the mitochondria, but there also exists an alternative synthesis route for CDP-diacylglycerol that takes place in the endoplasmic reticulum. This second route may supplement this pathway. All membrane-localized enzymes are coloured dark green in the image. First, dihydroxyacetone phosphate (or glycerone phosphate) from glycolysis is used by the cytosolic enzyme glycerol-3-phosphate dehydrogenase [NAD(+)] to synthesize sn-glycerol 3-phosphate. Second, the mitochondrial outer membrane enzyme glycerol-3-phosphate acyltransferase esterifies an acyl-group to the sn-1 position of sn-glycerol 3-phosphate to form 1-acyl-sn-glycerol 3-phosphate (lysophosphatidic acid or LPA). Third, the enzyme 1-acyl-sn-glycerol-3-phosphate acyltransferase converts LPA into phosphatidic acid (PA or 1,2-diacyl-sn-glycerol 3-phosphate) by esterifying an acyl-group to the sn-2 position of the glycerol backbone. PA is then transferred to the inner mitochondrial membrane to continue cardiolipin synthesis. Fourth, magnesium-dependent phosphatidate cytidylyltransferase catalyzes the conversion of PA into CDP-diacylglycerol. Fifth, CDP-diacylglycerol--glycerol-3-phosphate 3-phosphatidyltransferase synthesizes phosphatidylglycerophosphate (PGP). Sixth, phosphatidylglycerophosphatase and protein-tyrosine phosphatase dephosphorylates PGP to form phosphatidylglycerol (PG). Last, cardiolipin synthase catalyzes the synthesis of cardiolipin by transferring a phosphatidyl group from a second CDP-diacylglycerol to PG. It requires a divalent metal cation cofactor.

## Proteins
Glycerol-3-phosphate dehydrogenase [NAD(+)], cytoplasmic (GPD1, P21695); 1-Acyl-sn-glycerol-3-phosphate acyltransferase epsilon (AGPAT5, Q9NUQ2); Phosphatidate cytidylyltransferase 2 (CDS2, O95674); CDP-diacylglycerol--glycerol-3-phosphate 3-phosphatidyltransferase, mitochondrial (PGS1, Q32NB8); Phosphatidylglycerophosphatase and protein-tyrosine phosphatase 1 (PTPMT1, Q8WUK0); Cardiolipin synthase (CRLS1, Q9UJA2); Glycerol-3-phosphate acyltransferase

## Genes in the diagram
GPAM

## Metabolites
Anteisopentadecanoyl-CoA; CDP-DG(i-12:0/a-15:0); Coenzyme A; Cytidine monophosphate; Cytidine triphosphate; Dihydroxyacetone phosphate; Glycerol 3-phosphate; Hydrogen Ion; Isododecanoyl-CoA; LysoPA(i-12:0/0:0); NAD; NADH; PA(i-12:0/a-15:0); PG(16:0/16:0); PGP(i-12:0/a-15:0); Phosphate; Pyrophosphate; Water

## Reactions among these elements
1. Dihydroxyacetone phosphate + NADH => Glycerol 3-phosphate + NAD; catalysed by Glycerol-3-phosphate dehydrogenase [NAD(+)], cytoplasmic (GPD1)
2. Isododecanoyl-CoA + Glycerol 3-phosphate => Coenzyme A + LysoPA(i-12:0/0:0); catalysed by Glycerol-3-phosphate acyltransferase (GPAM)
3. LysoPA(i-12:0/0:0) + Anteisopentadecanoyl-CoA => PA(i-12:0/a-15:0) + Coenzyme A; catalysed by 1-Acyl-sn-glycerol-3-phosphate acyltransferase epsilon (AGPAT5)
4. Cytidine triphosphate + PA(i-12:0/a-15:0) => Pyrophosphate + CDP-DG(i-12:0/a-15:0); catalysed by Phosphatidate cytidylyltransferase 2 (CDS2)
5. CDP-DG(i-12:0/a-15:0) + Glycerol 3-phosphate => PGP(i-12:0/a-15:0) + Cytidine monophosphate; catalysed by CDP-diacylglycerol--glycerol-3-phosphate 3-phosphatidyltransferase, mitochondrial (PGS1)

## References
PMID 16678169, PMID 21173190, PMID 22409430, PMID 16460752, PMID 24549054, PMID 7772607, PMID 14702039, PMID 17974005